A KEGG organism pathway
Organism: Thermosynechococcus sp. CL-1 (Prokaryotes > Bacteria > Cyanobacteriota > Thermosynechococcus)
Projected from a reference pathway through KEGG orthologs, so not all of it need apply to this organism.
Only part of this genome's gene assignments is listed here.

Reactions
* Dolichyl phosphate D-mannose + [Protein]-L-serine <=> Dolichyl phosphate + G13027 (R07620, EC 2.4.1.109). Catalysed by dolichyl-phosphate-mannose-protein mannosyltransferase: FFX45_12555.

The pathway described above: Other types of O-glycan biosynthesis - Thermosynechococcus sp. CL-1
KEGG pathway thec00514
Class: Metabolism > Glycan biosynthesis and metabolism
